One subsystem of EMBL GEMs Aureimonas ureilytica DSM 18598 NBRC 106430, a genome-scale metabolic model of Aureimonas ureilytica DSM 18598 NBRC 106430: 7 reactions and 5 genes.
The model file names no subsystems; reactions are grouped by the subsystem or pathway that their identifiers have in BiGG, VMH, KEGG or MetaCyc, so a group may be only a fragment of its pathway.

1. Acyl Carrier Protein Synthase, EC 3.6.1.-
   CoA + H2O => 2 H+ + Pantetheine 4'-phosphate + Adenosine 3',5'-bisphosphate  (cytosol)
   Genes: WP_019997867.1

2. Hydroxymethylpyrimidine kinase (CTP)
   4-Amino-5-hydroxymethyl-2-methylpyrimidine + CTP => 4-Amino-2-methyl-5-phosphomethylpyrimidine + CDP + H+  (cytosol)
   Genes: WP_019995025.1

3. Hydroxymethylpyrimidine kinase (UTP)
   4-Amino-5-hydroxymethyl-2-methylpyrimidine + UTP => 4-Amino-2-methyl-5-phosphomethylpyrimidine + H+ + UDP  (cytosol)
   Genes: WP_019995025.1

4. Hydroxymethylpyrimidine kinase (GTP)
   4-Amino-5-hydroxymethyl-2-methylpyrimidine + GTP => 4-Amino-2-methyl-5-phosphomethylpyrimidine + GDP + H+  (cytosol)
   Genes: WP_019995025.1

5. Phosphopantothenate-cysteine ligase, EC 6.3.2.5
   D-4'-Phosphopantothenate + CTP + L-Cysteine => N-((R)-4-Phosphopantothenoyl)-L-cysteine + CDP + H+ + Phosphate  (cytosol)
   Genes: WP_019995076.1

6. Oxygen Independent coproporphyrinogen-III oxidase
   2 S-Adenosyl-L-methionine + Coproporphyrinogen III + 2 NADPH + 2 Ferredoxin (oxidized form 4:2) => 2 CO2 + 2 5'-Deoxyadenosine + 2 H+ + 2 L-Methionine + 2 NADP+ + Protoporphyrinogen IX + 2 Ferredoxin (reduced form 4:2)  (cytosol)
   Genes: WP_040408457.1

7. 2C-methyl-D-erythritol 2,4 cyclodiphosphate dehydratase
   2-C-methyl-D-erythritol 2,4-cyclodiphosphate + H+ + Ferredoxin (reduced form 4:2) => 1-hydroxy-2-methyl-2-(E)-butenyl 4-diphosphate + H2O + Ferredoxin (oxidized form 4:2)  (cytosol)
   Genes: WP_019998015.1

Subsystem: Vitamins and Cofactor Biosynthesis